L_acidophilus_NCFM (cumbof/muODE): putrescine degradation IV
Organism: an organism or community that the file does not name
3 reactions and 2 genes.

reaction | equation | compartment | EC | gene rule | PMID
rxn00653_c0: 3-aminopropanal:NAD+ oxidoreductase | 2 H+ + NADH + beta-Alanine ⇌ H2O + NAD + 3-Aminopropanal | cytosol | 1.2.1.3 | NC_006814_3_1547 or NC_006814_3_443 | -
rxn01851_c0: 4-aminobutanal:NAD+ 1-oxidoreductase | H2O + NAD + 4-Aminobutanal → 2 H+ + NADH + GABA | cytosol | 1.2.1.3 | NC_006814_3_1547 or NC_006814_3_443 | -
rxn13788_c0: 1-pyrroline dehydrogenase | 2 H2O + NAD + 1-Pyrroline → 2 H+ + NADH + GABA | cytosol | 1.2.1.19 | NC_006814_3_1547 | -